A KEGG organism pathway
Organism: Allobosea sp. Tri-49 (Prokaryotes > Bacteria > Alphaproteobacteria > Allobosea) (part 2 of 3)
The steps and any description are KEGG's general ones. This genome's genes are matched to them by orthology.

## Reaction sequence 16
4. 2-Dehydro-3-deoxy-D-gluconate <=> 2-Dehydro-3-deoxy-6-phospho-D-gluconate. ATP + 2-Dehydro-3-deoxy-D-gluconate <=> ADP + 2-Dehydro-3-deoxy-6-phospho-D-gluconate (R01541, EC 2.7.1.45). Catalysed by 2-dehydro-3-deoxygluconokinase: BLM15_00175.
5. 2-Dehydro-3-deoxy-6-phospho-D-gluconate <=> Pyruvate + D-Glyceraldehyde 3-phosphate. 2-Dehydro-3-deoxy-6-phospho-D-gluconate <=> D-Glyceraldehyde 3-phosphate + Pyruvate (R05605, EC 4.1.2.14). Catalysed by 2-dehydro-3-deoxyphosphogluconate aldolase / (4S)-4-hydroxy-2-oxoglutarate aldolase: BLM15_15420.

## Reaction sequence 17 (genes listed for only part of it)
1. Sulfate <=> Adenylyl sulfate. ATP + Sulfate <=> Diphosphate + Adenylyl sulfate (R00529, EC 2.7.7.4). Catalysed by sulfate adenylyltransferase subunit 1: BLM15_06860; sulfate adenylyltransferase subunit 2: BLM15_06865.
2. Adenylyl sulfate <=> 3'-Phosphoadenylyl sulfate. Reaction R00509. No gene is listed for this step.
3. 3'-Phosphoadenylyl sulfate <=> Sulfite. Thioredoxin + 3'-Phosphoadenylyl sulfate <=> Thioredoxin disulfide + Sulfite + Adenosine 3',5'-bisphosphate (R02021, EC 1.8.4.8). Catalysed by phosphoadenosine phosphosulfate reductase: BLM15_06870.
4. Sulfite <=> Hydrogen sulfide. Hydrogen sulfide + 3 NADP+ + 3 H2O <=> Sulfite + 3 NADPH + 3 H+ (R00858, EC 1.8.1.2). Catalysed by sulfite reductase (NADPH) flavoprotein alpha-component: BLM15_08625; sulfite reductase (NADPH) hemoprotein beta-component: BLM15_06270.

## Reaction sequence 18 (genes listed for only part of it)
1. Catechol <=> cis,cis-Muconate. Reaction R00817. No gene is listed for this step.
2. cis,cis-Muconate <=> (S)-5-Oxo-2,5-dihydrofuran-2-acetate (R06989, EC 5.5.1.1). Catalysed by muconate cycloisomerase: BLM15_10010.
3. (S)-5-Oxo-2,5-dihydrofuran-2-acetate <=> 2-Oxo-2,3-dihydrofuran-5-acetate. Reaction R06990. No gene is listed for this step.
4. 2-Oxo-2,3-dihydrofuran-5-acetate <=> 3-Oxoadipate. 2-Oxo-2,3-dihydrofuran-5-acetate + H2O <=> 3-Oxoadipate (R02991, EC 3.1.1.24). Catalysed by 3-oxoadipate enol-lactonase: BLM15_17755, BLM15_17855, BLM15_17980.

## Reaction sequence 19 (genes listed for only part of it)
1. S,S-Dimethyl-beta-propiothetin <=> 3-(Methylthio)propanoate. Reaction R10333. No gene is listed for this step.
2. 3-(Methylthio)propanoate <=> 3-(Methylthio)propanoyl-CoA. ATP + 3-(Methylthio)propanoate + CoA <=> AMP + Diphosphate + 3-(Methylthio)propanoyl-CoA (R10820, EC 6.2.1.44). Catalysed by 3-(methylthio)propionyl---CoA ligase: BLM15_24745, BLM15_28455.
3. 3-(Methylthio)propanoyl-CoA <=> 3-(Methylthio)acryloyl-CoA. 3-(Methylthio)propanoyl-CoA + Acceptor <=> 3-(Methylthio)acryloyl-CoA + Reduced acceptor (R11130, EC 1.3.99.41). Catalysed by 3-(methylsulfanyl)propanoyl-CoA dehydrogenase: BLM15_13455, BLM15_15165.
4. 3-(Methylthio)acryloyl-CoA <=> Methanethiol + Acetaldehyde. Reaction R10936. No gene is listed for this step.

## Further reactions
Catechol <=> 2-Hydroxymuconate semialdehyde. Catechol + Oxygen <=> 2-Hydroxymuconate semialdehyde (R00816, EC 1.13.11.2). Catalysed by catechol 2,3-dioxygenase: BLM15_17115, BLM15_18875.
2-Hydroxymuconate semialdehyde <=> 2-Hydroxymuconate. 2-Hydroxymuconate semialdehyde + NAD+ + H2O <=> 2-Hydroxymuconate + NADH + H+ (R02762, EC 1.2.1.85). Catalysed by aminomuconate-semialdehyde/2-hydroxymuconate-6-semialdehyde dehydrogenase: BLM15_28155.
2-Hydroxymuconate <=> gamma-Oxalocrotonate (R03966, EC 5.3.2.6). Catalysed by 4-oxalocrotonate tautomerase: BLM15_05510, BLM15_10690.
4-Methylcatechol <=> 2-Hydroxy-5-methyl-cis,cis-muconic semialdehyde. 4-Methylcatechol + Oxygen <=> 2-Hydroxy-5-methyl-cis,cis-muconic semialdehyde (R05295, EC 1.13.11.2). Catalysed by catechol 2,3-dioxygenase: BLM15_17115, BLM15_18875.
2-Hydroxy-5-methyl-cis,cis-muconic semialdehyde <=> 2-Hydroxy-5-methyl-cis,cis-muconate. 2-Hydroxy-5-methyl-cis,cis-muconic semialdehyde + NAD+ + H2O <=> 2-Hydroxy-5-methyl-cis,cis-muconate + NADH + H+ (R05353, EC 1.2.1.85). Catalysed by aminomuconate-semialdehyde/2-hydroxymuconate-6-semialdehyde dehydrogenase: BLM15_28155.
2-Hydroxy-5-methyl-cis,cis-muconate <=> 2-Oxo-5-methyl-cis-muconate (R05389, EC 5.3.2.6). Catalysed by 4-oxalocrotonate tautomerase: BLM15_05510, BLM15_10690.
Oxaloacetate + Acetyl-CoA <=> Citrate. Citrate + CoA <=> Acetyl-CoA + H2O + Oxaloacetate (R00351, EC 2.3.3.1). Catalysed by citrate synthase: BLM15_05720, BLM15_15565, BLM15_15570.
Isocitrate <=> Oxalosuccinate. Isocitrate + NADP+ <=> Oxalosuccinate + NADPH + H+ (R01899, EC 1.1.1.42). Catalysed by isocitrate dehydrogenase: BLM15_02360.
Oxalosuccinate <=> 2-Oxoglutarate. Oxalosuccinate <=> 2-Oxoglutarate + CO2 (R00268, EC 1.1.1.42). Catalysed by isocitrate dehydrogenase: BLM15_02360.
2-Oxoglutarate <=> L-Glutamate. L-Glutamate + NADP+ + H2O <=> 2-Oxoglutarate + Ammonia + NADPH + H+ (R00248, EC 1.4.1.13). Catalysed by glutamate synthase (NADPH) large chain: BLM15_23600; glutamate synthase (NADPH) small chain: gltD (BLM15_23595).
L-Lysine <=> D-Lysine (R00460, EC 5.1.1.10). Catalysed by amino-acid racemase: BLM15_01800.
D-Lysine <=> 6-Amino-2-oxohexanoate (R13034). Catalysed by D-lysine oxidase: BLM15_03075, BLM15_05065.
Delta1-Piperideine-2-carboxylate <=> L-Pipecolate. L-Pipecolate + NADP+ <=> Delta1-Piperideine-2-carboxylate + NADPH + H+ (R02203, EC 1.5.1.21). Catalysed by delta1-piperideine-2-carboxylate reductase: BLM15_24180.
L-2-Aminoadipate 6-semialdehyde <=> L-2-Aminoadipate (R13037). Catalysed by L-aminoadipate-semialdehyde dehydrogenase: BLM15_15860.
trans-3-Hydroxycinnamate <=> trans-2,3-Dihydroxycinnamate. trans-3-Hydroxycinnamate + Oxygen + NADH + H+ <=> trans-2,3-Dihydroxycinnamate + H2O + NAD+ (R06787, EC 1.14.13.127). Catalysed by 3-(3-hydroxy-phenyl)propionate hydroxylase: BLM15_11175.
p-Tolualdehyde <=> Toluate. p-Tolualdehyde + NADP+ + H2O <=> Toluate + NADPH + H+ (R05289, EC 1.2.1.28). Catalysed by benzaldehyde dehydrogenase (NAD): BLM15_25585.
2-Methylbenzaldehyde <=> o-Toluate. 2-Methylbenzaldehyde + NADP+ + H2O <=> o-Toluate + NADPH + H+ (R05663, EC 1.2.1.28). Catalysed by benzaldehyde dehydrogenase (NAD): BLM15_25585.
3-Methylbenzaldehyde <=> m-Methylbenzoate. 3-Methylbenzaldehyde + NADP+ + H2O <=> m-Methylbenzoate + NADPH + H+ (R05664, EC 1.2.1.28). Catalysed by benzaldehyde dehydrogenase (NAD): BLM15_25585.
Acetate <=> Acetyl-CoA. ATP + Acetate + CoA <=> AMP + Diphosphate + Acetyl-CoA (R00235, EC 6.2.1.1). Catalysed by acetyl-CoA synthetase: BLM15_27250, BLM15_27740.
Formate + Tetrahydrofolate <=> 10-Formyltetrahydrofolate. Tetrahydrofolate + Formate + ATP <=> ADP + Orthophosphate + 10-Formyltetrahydrofolate (R00943, EC 6.3.4.3). Catalysed by formate--tetrahydrofolate ligase: BLM15_00050.
10-Formyltetrahydrofolate <=> 5,10-Methenyltetrahydrofolate. 5,10-Methenyltetrahydrofolate + H2O <=> 10-Formyltetrahydrofolate + H+ (R01655, EC 3.5.4.9). Catalysed by methylenetetrahydrofolate dehydrogenase (NADP+) / methenyltetrahydrofolate cyclohydrolase: BLM15_26815.
5,10-Methenyltetrahydrofolate <=> 5,10-Methylenetetrahydrofolate. 5,10-Methylenetetrahydrofolate + NADP+ <=> 5,10-Methenyltetrahydrofolate + NADPH (R01220, EC 1.5.1.5). Catalysed by methylenetetrahydrofolate dehydrogenase (NADP+) / methenyltetrahydrofolate cyclohydrolase: BLM15_26815.
5,10-Methylenetetrahydrofolate <=> 5-Methyltetrahydrofolate. 5-Methyltetrahydrofolate + NAD+ <=> 5,10-Methylenetetrahydrofolate + NADH + H+ (R07168, EC 1.5.1.54). Catalysed by methylenetetrahydrofolate reductase (NADH): BLM15_01155.
Nicotinate <=> 6-Hydroxynicotinate. Nicotinate + H2O + 2 Ferricytochrome <=> 6-Hydroxynicotinate + 2 Ferrocytochrome + 2 H+ (R09473, EC 1.17.2.1). Catalysed by nicotinate dehydrogenase subunit A: BLM15_19745; nicotinate dehydrogenase subunit B: BLM15_19750.
(2R)-3-Sulfolactate <=> 3-Sulfopyruvate. (2R)-3-Sulfolactate + NAD+ <=> 3-Sulfopyruvate + NADH + H+ (R07136, EC 1.1.1.37). Catalysed by malate dehydrogenase: BLM15_26775.
D-Galactonate <=> 2-Dehydro-3-deoxy-D-galactonate. D-Galactonate <=> 2-Dehydro-3-deoxy-D-galactonate + H2O (R03033, EC 4.2.1.6). Catalysed by galactonate dehydratase: BLM15_26265.
L-Aspartate <=> 4-Phospho-L-aspartate. ATP + L-Aspartate <=> ADP + 4-Phospho-L-aspartate (R00480, EC 2.7.2.4). Catalysed by aspartate kinase: BLM15_10560.
4-Phospho-L-aspartate <=> L-Aspartate 4-semialdehyde. L-Aspartate 4-semialdehyde + Orthophosphate + NADP+ <=> 4-Phospho-L-aspartate + NADPH + H+ (R02291, EC 1.2.1.11). Catalysed by aspartate-semialdehyde dehydrogenase: BLM15_26685.
2-Hydroxy-5-carboxymethylmuconate semialdehyde <=> 5-Carboxymethyl-2-hydroxymuconate. 2-Hydroxy-5-carboxymethylmuconate semialdehyde + NAD+ + H2O <=> 5-Carboxymethyl-2-hydroxymuconate + NADH + H+ (R04418, EC 1.2.1.60). Catalysed by 5-carboxymethyl-2-hydroxymuconic-semialdehyde dehydrogenase: BLM15_28245.
5-Carboxymethyl-2-hydroxymuconate <=> 5-Carboxy-2-oxohept-3-enedioate (R04379, EC 5.3.3.10). Catalysed by 5-carboxymethyl-2-hydroxymuconate isomerase: BLM15_28240.
2,3-Dihydroxy-p-cumate <=> 2-Hydroxy-3-carboxy-6-oxo-7-methylocta-2,4-dienoate. 2,3-Dihydroxy-p-cumate + Oxygen <=> 2-Hydroxy-3-carboxy-6-oxo-7-methylocta-2,4-dienoate (R05248, EC 1.13.11.-). Catalysed by 2,3-dihydroxy-p-cumate/2,3-dihydroxybenzoate 3,4-dioxygenase: BLM15_28195, BLM15_28200.
2-Hydroxy-3-carboxy-6-oxo-7-methylocta-2,4-dienoate <=> 2-Hydroxy-6-oxo-7-methylocta-2,4-dienoate. 2-Hydroxy-3-carboxy-6-oxo-7-methylocta-2,4-dienoate <=> 2-Hydroxy-6-oxo-7-methylocta-2,4-dienoate + CO2 (R05377, EC 4.1.1.-). Catalysed by HCOMODA/2-hydroxy-3-carboxy-muconic semialdehyde decarboxylase: BLM15_28205.
3-Oxopropanoate <=> Acetyl-CoA. 3-Oxopropanoate + CoA + NAD+ <=> Acetyl-CoA + CO2 + NADH + H+ (R00705, EC 1.2.1.18, 1.2.1.27). Catalysed by malonate-semialdehyde dehydrogenase (acetylating) / methylmalonate-semialdehyde dehydrogenase: BLM15_15940.
3-Oxopropanoate <=> Acetyl-CoA. 3-Oxopropanoate + CoA + NADP+ <=> Acetyl-CoA + CO2 + NADPH + H+ (R00706, EC 1.2.1.18). Catalysed by malonate-semialdehyde dehydrogenase (acetylating) / methylmalonate-semialdehyde dehydrogenase: BLM15_15940.
Oxaloacetate <=> Phosphoenolpyruvate. ATP + Oxaloacetate <=> ADP + Phosphoenolpyruvate + CO2 (R00341, EC 4.1.1.49). Catalysed by phosphoenolpyruvate carboxykinase (ATP): BLM15_20940.
Benzaldehyde <=> Benzoate. Benzaldehyde + NAD+ + H2O <=> Benzoate + NADH + H+ (R01419, EC 1.2.1.28). Catalysed by benzaldehyde dehydrogenase (NAD): BLM15_25585.
Thiosulfate <=> Sulfate. Thiosulfate + 5 H2O + 8 Ferricytochrome c <=> 2 Sulfate + 8 Ferrocytochrome c + 10 H+ (R10151). Catalysed by L-cysteine S-thiosulfotransferase: BLM15_23905, BLM15_25530; L-cysteine S-thiosulfotransferase: BLM15_23920, BLM15_25535; S-sulfosulfanyl-L-cysteine sulfohydrolase: BLM15_25515; sulfane dehydrogenase subunit SoxC: BLM15_25510; sulfur-oxidizing protein SoxY: BLM15_23915, BLM15_25525; sulfur-oxidizing protein SoxZ: BLM15_23910, BLM15_25520; S-disulfanyl-L-cysteine oxidoreductase SoxD: BLM15_25505.
Hydrogen sulfide <=> Sulfur. Hydrogen sulfide + 2 Ferricytochrome c <=> Sulfur + 2 Ferrocytochrome c + 2 H+ (R09499, EC 1.8.2.3). Catalysed by sulfide dehydrogenase [flavocytochrome c] flavoprotein chain: BLM15_25490.
Acetaldehyde <=> Acetate. Acetaldehyde + NAD+ + H2O <=> Acetate + NADH + H+ (R00710, EC 1.2.1.3). Catalysed by aldehyde dehydrogenase (NAD+): BLM15_09405, BLM15_11325, BLM15_13615, BLM15_16950.
Glycolate <=> Glyoxylate. Glycolate + NADP+ <=> Glyoxylate + NADPH + H+ (R00465, EC 1.1.1.79). Catalysed by glyoxylate/hydroxypyruvate reductase: BLM15_17020, BLM15_20685.
Glycolate <=> Glyoxylate. Glycolate + Oxygen <=> Glyoxylate + Hydrogen peroxide (R00475, EC 1.1.3.15). Catalysed by glycolate dehydrogenase FAD-linked subunit: BLM15_13250; glycolate dehydrogenase FAD-binding subunit: BLM15_13245; glycolate dehydrogenase iron-sulfur subunit: BLM15_13235.
Glycolate <=> Glyoxylate. Glycolate + Acceptor <=> Glyoxylate + Reduced acceptor (R00476, EC 1.1.99.14). Catalysed by glycolate dehydrogenase FAD-linked subunit: BLM15_13250; glycolate dehydrogenase FAD-binding subunit: BLM15_13245; glycolate dehydrogenase iron-sulfur subunit: BLM15_13235.
Glycolate <=> Glyoxylate. Glycolate + NAD+ <=> Glyoxylate + NADH + H+ (R00717, EC 1.1.1.26). Catalysed by glyoxylate reductase: BLM15_17560.
Fumarate + Acetoacetate <=> 4-Fumarylacetoacetate. Acetoacetate + Fumarate <=> 4-Fumarylacetoacetate + H2O (R01364, EC 3.7.1.2). Catalysed by fumarylacetoacetate (FAA) hydrolase: BLM15_11185.
(S)-Malate <=> Glyoxylate. (S)-Malate + CoA <=> Acetyl-CoA + H2O + Glyoxylate (R00472, EC 2.3.3.9). Catalysed by malate synthase: BLM15_24545.
Pyruvate <=> Phosphoenolpyruvate. ATP + Pyruvate <=> ADP + Phosphoenolpyruvate (R00200, EC 2.7.1.40). Catalysed by pyruvate kinase: BLM15_27005.
Phosphonoacetaldehyde <=> Acetaldehyde. Phosphonoacetaldehyde + H2O <=> Acetaldehyde + Orthophosphate (R00747, EC 3.11.1.1). Catalysed by phosphonoacetaldehyde hydrolase: BLM15_19360.
Phosphonoacetaldehyde <=> Phosphonoacetate. Phosphonoacetaldehyde + NAD+ + H2O <=> Phosphonoacetate + NADH + H+ (R04251, EC 1.2.1.-). Catalysed by phosphonoacetaldehyde dehydrogenase: BLM15_05120.
Phosphonoacetate <=> Acetate. Phosphonoacetate + H2O <=> Acetate + Orthophosphate (R00318, EC 3.11.1.2). Catalysed by phosphonoacetate hydrolase: BLM15_05125.
Pyruvate <=> Acetyl-CoA. Pyruvate + CoA + NAD+ <=> Acetyl-CoA + CO2 + NADH + H+ (R00209, EC 1.2.1.104). Catalysed by pyruvate dehydrogenase E1 component subunit alpha: BLM15_06525; pyruvate dehydrogenase E1 component subunit beta: BLM15_06520; pyruvate dehydrogenase E1 component: BLM15_25945; dihydrolipoyl dehydrogenase: BLM15_06505, BLM15_22910, BLM15_26810; pyruvate dehydrogenase E2 component (dihydrolipoyllysine-residue acetyltransferase): BLM15_06515.
Pyruvate + Succinate semialdehyde <=> 2,4-Dihydroxyhept-2-enedioate. Succinate semialdehyde + Pyruvate <=> 2,4-Dihydroxyhept-2-enedioate (R01647, EC 4.1.2.52). Catalysed by 4-hydroxy-2-oxoheptanedioate aldolase: BLM15_09345, BLM15_21775.
Succinate semialdehyde <=> Succinate. Succinate semialdehyde + NAD+ + H2O <=> Succinate + NADH + H+ (R00713, EC 1.2.1.16). Catalysed by succinate-semialdehyde dehydrogenase / glutarate-semialdehyde dehydrogenase: BLM15_02815, gabD, BLM15_17745, BLM15_24270.
Succinate semialdehyde <=> Succinate. Succinate semialdehyde + NADP+ + H2O <=> Succinate + NADPH + H+ (R00714, EC 1.2.1.16, 1.2.1.79). Catalysed by succinate-semialdehyde dehydrogenase / glutarate-semialdehyde dehydrogenase: BLM15_02815, gabD, BLM15_17745, BLM15_24270.
(S)-3-Hydroxybutanoyl-CoA <=> Acetoacetyl-CoA. (S)-3-Hydroxybutanoyl-CoA + NADP+ <=> Acetoacetyl-CoA + NADPH + H+ (R01976, EC 1.1.1.157). Catalysed by 3-hydroxybutyryl-CoA dehydrogenase: BLM15_22710.
2-Hydroxymuconate semialdehyde <=> 3-Carboxy-2-hydroxymuconate semialdehyde. 2-Hydroxymuconate semialdehyde + CO2 <=> 3-Carboxy-2-hydroxymuconate semialdehyde (R02763, EC 4.1.1.-). Catalysed by HCOMODA/2-hydroxy-3-carboxy-muconic semialdehyde decarboxylase: BLM15_28205.
3-Methyl-cis,cis-hexadienedioate <=> 3-Methylmuconolactone (R09229, EC 5.5.1.1). Catalysed by muconate cycloisomerase: BLM15_10010.
L-Glutamate <=> L-Glutamine. 2 L-Glutamate + NADP+ <=> L-Glutamine + 2-Oxoglutarate + NADPH + H+ (R00114, EC 1.4.1.13). Catalysed by glutamate synthase (NADPH) large chain: BLM15_23600; glutamate synthase (NADPH) small chain: gltD.
L-Glutamate <=> 2-Oxoglutarate. L-Glutamate + NAD+ + H2O <=> 2-Oxoglutarate + Ammonia + NADH + H+ (R00243, EC 1.4.1.2). Catalysed by glutamate dehydrogenase: BLM15_21500.
2-Oxoglutarate <=> Succinyl-CoA. 2-Oxoglutarate + CoA + NAD+ <=> Succinyl-CoA + CO2 + NADH + H+ (R08549, EC 1.2.1.105). Catalysed by 2-oxoglutarate dehydrogenase E1 component: BLM15_26790; dihydrolipoyl dehydrogenase: BLM15_06505, BLM15_22910, BLM15_26810; 2-oxoglutarate dehydrogenase E2 component (dihydrolipoamide succinyltransferase): BLM15_26795.
4-Aminobutanoate <=> Succinate semialdehyde. 4-Aminobutanoate + 2-Oxoglutarate <=> Succinate semialdehyde + L-Glutamate (R01648, EC 2.6.1.19). Catalysed by 4-aminobutyrate aminotransferase / (S)-3-amino-2-methylpropionate transaminase / 5-aminovalerate transaminase: BLM15_26480.
4-Aminobutanoate <=> Succinate semialdehyde. 4-Aminobutanoate + Pyruvate <=> Succinate semialdehyde + L-Alanine (R10178, EC 2.6.1.96). Catalysed by 4-aminobutyrate---pyruvate transaminase: BLM15_17705, BLM15_24705.
L-Glutamate <=> L-Glutamyl-tRNA(Glu). tRNA(Glu) + L-Glutamate + ATP <=> L-Glutamyl-tRNA(Glu) + Diphosphate + AMP (R05578, EC 6.1.1.17). Catalysed by glutamyl-tRNA synthetase: BLM15_05725, BLM15_11220.
(S)-4-Amino-5-oxopentanoate <=> 5-Aminolevulinate. 5-Aminolevulinate <=> (S)-4-Amino-5-oxopentanoate (R02272, EC 5.4.3.8). Catalysed by glutamate-1-semialdehyde 2,1-aminomutase: BLM15_07305.
5-Aminolevulinate <=> Porphobilinogen. 2 5-Aminolevulinate <=> Porphobilinogen + 2 H2O (R00036, EC 4.2.1.24). Catalysed by porphobilinogen synthase: BLM15_10245.
Porphobilinogen <=> Hydroxymethylbilane. 4 Porphobilinogen + H2O <=> Hydroxymethylbilane + 4 Ammonia (R00084, EC 2.5.1.61). Catalysed by hydroxymethylbilane synthase: BLM15_27215.
Uroporphyrinogen III <=> Precorrin 2. 2 S-Adenosyl-L-methionine + Uroporphyrinogen III <=> 2 S-Adenosyl-L-homocysteine + Precorrin 2 (R03194, EC 2.1.1.107). Catalysed by uroporphyrin-III C-methyltransferase / precorrin-2 dehydrogenase / sirohydrochlorin ferrochelatase: BLM15_06285.
Precorrin 2 <=> Sirohydrochlorin. Precorrin 2 + NAD+ <=> Sirohydrochlorin + NADH + H+ (R03947, EC 1.3.1.76). Catalysed by uroporphyrin-III C-methyltransferase / precorrin-2 dehydrogenase / sirohydrochlorin ferrochelatase: BLM15_06285.
3-Phospho-D-glycerate <=> 3-Phosphonooxypyruvate. 3-Phospho-D-glycerate + NAD+ <=> 3-Phosphonooxypyruvate + NADH + H+ (R01513, EC 1.1.1.95). Catalysed by D-3-phosphoglycerate dehydrogenase / 2-oxoglutarate reductase: BLM15_22365, BLM15_27695.
D-Ribose 5-phosphate <=> 5-Phospho-alpha-D-ribose 1-diphosphate. ATP + D-Ribose 5-phosphate <=> AMP + 5-Phospho-alpha-D-ribose 1-diphosphate (R01049, EC 2.7.6.1). Catalysed by ribose-phosphate pyrophosphokinase: BLM15_00450.
D-Lysine <=> 6-Amino-2-oxohexanoate. D-Lysine + 2-Oxo acid <=> 6-Amino-2-oxohexanoate + D-Amino acid (R02851, EC 2.6.1.21). Catalysed by D-alanine transaminase: BLM15_12745.
L-Serine <=> O-Acetyl-L-serine. L-Serine + Acetyl-CoA <=> O-Acetyl-L-serine + CoA (R00586, EC 2.3.1.30). Catalysed by serine O-acetyltransferase: BLM15_03575.
Hydrogen sulfide + O-Acetyl-L-serine <=> Acetate + L-Cysteine. O-Acetyl-L-serine + Hydrogen sulfide <=> L-Cysteine + Acetate (R00897, EC 2.5.1.47). Catalysed by cysteine synthase: BLM15_01465, BLM15_13410, BLM15_18865, BLM15_19615.
L-Serine <=> 5,10-Methylenetetrahydromethanopterin. L-Serine + 5,6,7,8-Tetrahydromethanopterin <=> 5,10-Methylenetetrahydromethanopterin + Glycine + H2O (R09099, EC 2.1.2.1). Catalysed by glycine hydroxymethyltransferase: BLM15_09825, glyA.
2-Phospho-D-glycerate <=> 3-Phospho-D-glycerate (R01518, EC 5.4.2.12). Catalysed by 2,3-bisphosphoglycerate-independent phosphoglycerate mutase: BLM15_00075.
alpha-D-Glucose 6-phosphate <=> beta-D-Fructose 6-phosphate (R02740, EC 5.3.1.9). Catalysed by glucose-6-phosphate isomerase: BLM15_24125.
Homogentisate <=> 4-Maleylacetoacetate. Homogentisate + Oxygen <=> 4-Maleylacetoacetate (R02519, EC 1.13.11.5). Catalysed by homogentisate 1,2-dioxygenase: BLM15_11195.
4-Maleylacetoacetate <=> 4-Fumarylacetoacetate (R03181, EC 5.2.1.2). Catalysed by maleylacetoacetate isomerase: BLM15_16645, BLM15_23660.
Benzene-1,2,4-triol <=> 2-Maleylacetate. Benzene-1,2,4-triol + Oxygen <=> 2-Maleylacetate (R03891, EC 1.13.11.37). Catalysed by hydroxyquinol 1,2-dioxygenase: BLM15_12150.
Benzene-1,2,4-triol <=> 3-Hydroxy-cis,cis-muconate. Benzene-1,2,4-triol + Oxygen <=> 3-Hydroxy-cis,cis-muconate (R04061, EC 1.13.11.37). Catalysed by hydroxyquinol 1,2-dioxygenase: BLM15_12150.
2,5-Dihydroxybenzoate <=> Maleylpyruvate. 2,5-Dihydroxybenzoate + Oxygen <=> Maleylpyruvate (R02656, EC 1.13.11.4). Catalysed by gentisate 1,2-dioxygenase: BLM15_18165.
3-Fumarylpyruvate <=> Fumarate + Pyruvate. 3-Fumarylpyruvate + H2O <=> Fumarate + Pyruvate (R01085, EC 3.7.1.20). Catalysed by fumarylpyruvate hydrolase: BLM15_17475, BLM15_21985.
Phenol <=> Catechol. Phenol + Oxygen + NADPH + H+ <=> Catechol + NADP+ + H2O (R00815, EC 1.14.13.7). Catalysed by phenol 2-monooxygenase (NADPH): BLM15_28125.
3,4-Dihydroxybenzoate <=> 3-Carboxy-cis,cis-muconate. 3,4-Dihydroxybenzoate + Oxygen <=> 3-Carboxy-cis,cis-muconate (R01631, EC 1.13.11.3). Catalysed by protocatechuate 3,4-dioxygenase, alpha subunit: BLM15_17995; protocatechuate 3,4-dioxygenase, beta subunit: BLM15_17990.
Formate <=> CO2. Formate + NAD+ <=> H+ + CO2 + NADH (R00519, EC 1.17.1.9). Catalysed by formate dehydrogenase major subunit: BLM15_12065, BLM15_15210, BLM15_23145; formate dehydrogenase iron-sulfur subunit: BLM15_15205, BLM15_23150; formate dehydrogenase subunit delta: BLM15_23135; formate dehydrogenase subunit gamma: BLM15_15200, BLM15_23155; formate dehydrogenase beta subunit: BLM15_12070.
4-Hydroxybenzoate <=> 3,4-Dihydroxybenzoate. 4-Hydroxybenzoate + Oxygen + NADPH + H+ <=> 3,4-Dihydroxybenzoate + NADP+ + H2O (R01298, EC 1.14.13.2). Catalysed by p-hydroxybenzoate 3-monooxygenase: BLM15_07910.
2,3-Dihydroxybenzoate <=> 3-Carboxy-2-hydroxymuconate semialdehyde. 2,3-Dihydroxybenzoate + Oxygen <=> 3-Carboxy-2-hydroxymuconate semialdehyde (R01507, EC 1.13.11.14). Catalysed by 2,3-dihydroxy-p-cumate/2,3-dihydroxybenzoate 3,4-dioxygenase: BLM15_28195, BLM15_28200.
2,3-Dihydroxytoluene <=> 2-Hydroxy-6-keto-2,4-heptadienoate. 2,3-Dihydroxytoluene + Oxygen <=> 2-Hydroxy-6-keto-2,4-heptadienoate (R04089, EC 1.13.11.2). Catalysed by catechol 2,3-dioxygenase: BLM15_17115, BLM15_18875.
6-Hydroxynicotinate <=> 6-Oxo-1,4,5,6-tetrahydronicotinate. 6-Hydroxynicotinate + Reduced ferredoxin <=> 6-Oxo-1,4,5,6-tetrahydronicotinate + Oxidized ferredoxin (R03164, EC 1.3.7.1). Catalysed by 6-hydroxynicotinate reductase: BLM15_19770.
6-Oxo-1,4,5,6-tetrahydronicotinate <=> 2-Formylglutarate. 6-Oxo-1,4,5,6-tetrahydronicotinate + 2 H2O <=> 2-Formylglutarate + Ammonia (R07984, EC 3.5.2.18). Catalysed by enamidase: BLM15_19740.
S-(Hydroxymethyl)glutathione <=> S-Formylglutathione. S-(Hydroxymethyl)glutathione + NAD+ <=> S-Formylglutathione + NADH + H+ (R06983, EC 1.1.1.284). Catalysed by S-(hydroxymethyl)glutathione dehydrogenase / alcohol dehydrogenase: BLM15_00030.
3-Cresol <=> 2,3-Dihydroxytoluene. 3-Cresol + Oxygen + NADPH + H+ <=> 2,3-Dihydroxytoluene + NADP+ + H2O (R03566, EC 1.14.13.7). Catalysed by phenol 2-monooxygenase (NADPH): BLM15_28125.
3-Hydroxybenzaldehyde <=> 3-Hydroxybenzoate. 3-Hydroxybenzaldehyde + NAD+ + H2O <=> 3-Hydroxybenzoate + NADH + H+ (R07667, EC 1.2.1.28). Catalysed by benzaldehyde dehydrogenase (NAD): BLM15_25585.
4-Hydroxybenzaldehyde <=> 4-Hydroxybenzoate. 4-Hydroxybenzaldehyde + NAD+ + H2O <=> 4-Hydroxybenzoate + NADH + H+ (R01293, EC 1.2.1.28). Catalysed by benzaldehyde dehydrogenase (NAD): BLM15_25585.
D-Gluconic acid <=> 6-Phospho-D-gluconate. ATP + D-Gluconic acid <=> ADP + 6-Phospho-D-gluconate (R01737, EC 2.7.1.12). Catalysed by gluconokinase: BLM15_04385.
2-Dehydro-3-deoxy-D-gluconate <=> (4S)-4,6-Dihydroxy-2,5-dioxohexanoate. 2-Dehydro-3-deoxy-D-gluconate + NAD+ <=> (4S)-4,6-Dihydroxy-2,5-dioxohexanoate + NADH + H+ (R01542, EC 1.1.1.127). Catalysed by 2-dehydro-3-deoxy-D-gluconate 5-dehydrogenase: BLM15_27400.
L-Aspartate 4-semialdehyde <=> (2S,4S)-4-Hydroxy-2,3,4,5-tetrahydrodipicolinate. L-Aspartate 4-semialdehyde + Pyruvate <=> (2S,4S)-4-Hydroxy-2,3,4,5-tetrahydrodipicolinate + H2O (R10147, EC 4.3.3.7). Catalysed by 4-hydroxy-tetrahydrodipicolinate synthase: BLM15_10430, BLM15_11380, BLM15_17470, BLM15_18465, BLM15_22815, BLM15_24275, BLM15_25165.
5-Hydroxyectoine <=> (2S,3S)-2-Acetamido-3-hydroxy-4-aminobutyrate. 5-Hydroxyectoine + H2O <=> (2S,3S)-2-Acetamido-3-hydroxy-4-aminobutyrate (R13638, EC 3.5.4.44). Catalysed by ectoine hydrolase: BLM15_05205.
(2S,3S)-2-Acetamido-3-hydroxy-4-aminobutyrate <=> 4-Amino-L-allothreonine. (2S,3S)-2-Acetamido-3-hydroxy-4-aminobutyrate + H2O <=> 4-Amino-L-allothreonine + Acetate (R13639, EC 3.5.1.125). Catalysed by N2-acetyl-L-2,4-diaminobutanoate deacetylase: BLM15_05200, BLM15_23235.
2-Oxohept-3-enedioate <=> 2,4-Dihydroxyhept-2-enedioate. 2-Oxohept-3-enedioate + H2O <=> 2,4-Dihydroxyhept-2-enedioate (R04132, EC 4.2.1.-). Catalysed by 2-oxo-hept-3-ene-1,7-dioate hydratase: BLM15_17885, BLM15_28150.
3-Hydroxypimeloyl-CoA <=> 3-Oxopimeloyl-CoA. 3-Hydroxypimeloyl-CoA + NAD+ <=> 3-Oxopimeloyl-CoA + NADH + H+ (R05305, EC 1.1.1.35). Catalysed by 3-hydroxyacyl-CoA dehydrogenase / enoyl-CoA hydratase / 3-hydroxybutyryl-CoA epimerase: BLM15_15155; 3-hydroxyacyl-CoA dehydrogenase: BLM15_27295.
3-Oxopimeloyl-CoA <=> Glutaryl-CoA. 3-Oxopimeloyl-CoA + CoA <=> Glutaryl-CoA + Acetyl-CoA (R05586, EC 2.3.1.16). Catalysed by acetyl-CoA acyltransferase: BLM15_27300.
Xanthine <=> Urate. Xanthine + NAD+ + H2O <=> Urate + NADH + H+ (R02103, EC 1.17.1.4). Catalysed by xanthine dehydrogenase YagR molybdenum-binding subunit: BLM15_11810, BLM15_29475; xanthine dehydrogenase YagS FAD-binding subunit: BLM15_11805, BLM15_29480; xanthine dehydrogenase small subunit: BLM15_12755; xanthine dehydrogenase large subunit: BLM15_12760; xanthine dehydrogenase YagT iron-sulfur-binding subunit: BLM15_11800, BLM15_29485.
5-Hydroxyisourate <=> 5-Hydroxy-2-oxo-4-ureido-2,5-dihydro-1H-imidazole-5-carboxylate. 5-Hydroxyisourate + H2O <=> 5-Hydroxy-2-oxo-4-ureido-2,5-dihydro-1H-imidazole-5-carboxylate (R06601, EC 3.5.2.17). Catalysed by 5-hydroxyisourate hydrolase: BLM15_02130.
(S)-Allantoin <=> Allantoate. (S)-Allantoin + H2O <=> Allantoate (R02425, EC 3.5.2.5). Catalysed by allantoinase: BLM15_02125.
Urea <=> HCO3- + Ammonia. Urea + 2 H2O <=> HCO3- + 2 Ammonia (R13420, EC 3.5.1.5). Catalysed by urease subunit alpha: BLM15_12320; urease subunit gamma/beta: BLM15_12330.
Ammonia <=> L-Glutamine. ATP + L-Glutamate + Ammonia <=> ADP + Orthophosphate + L-Glutamine (R00253, EC 6.3.1.2). Catalysed by glutamine synthetase: BLM15_06580.
Allantoate <=> (S)-Ureidoglycine. Allantoate + H2O <=> (S)-Ureidoglycine + Ammonia + CO2 (R02423, EC 3.5.3.9). Catalysed by allantoate deiminase: BLM15_19675.

This pathway is Microbial metabolism in diverse environments - Allobosea sp. Tri-49.
KEGG pathway boi01120
